One subsystem of EMBL GEMs Helicobacter cinaedi CCUG 18818 ATCC BAA 847, a genome-scale metabolic model of Helicobacter cinaedi CCUG 18818 ATCC BAA 847: 9 reactions and 5 genes.
The model file names no subsystems; reactions are grouped by the subsystem or pathway that their identifiers have in BiGG, VMH, KEGG or MetaCyc, so a group may be only a fragment of its pathway.

- Acetate + ATP <-> Acetyl phosphate + ADP in the cytosol. Acetate kinase (EC 2.7.2.15), encoded by WP_002955882.1.
- Acetyl-CoA + Phosphate <-> Acetyl phosphate + CoA in the cytosol. Phosphotransacetylase (EC 2.3.1.8), encoded by WP_002955883.1.
- Acetol + H+ + NADPH -> (S)-Propane-1,2-diol + NADP+ in the cytosol. Aldose reductase (acetol), encoded by WP_015453443.1.
- FAD + L-Malate -> FADH2 + Oxaloacetate in the cytosol. (S)-Malate:(acceptor) oxidoreductase (EC 1.1.5.4), encoded by WP_002956752.1.
- H+ + Oxaloacetate -> CO2 + Pyruvate in the cytosol. Oxaloacetate decarboxylase (EC 4.1.1.3), encoded by WP_015453429.1.
- D-Lactate + NAD+ <-> H+ + NADH + Pyruvate in the cytosol. D-lactate dehydrogenase (EC 1.1.1.28), no gene assigned.
- Acetaldehyde + CoA + NAD+ <-> Acetyl-CoA + H+ + NADH in the cytosol. Acetaldehyde dehydrogenase (acetylating) (EC 1.2.1.10), encoded by WP_015453443.1.
- Acetaldehyde + H+ + NADH -> Ethanol + NAD+ in the cytosol. Alcohol dehydrogenase  reverse rxn  acetaldehyde   ethanol (EC 1.1.1.71), encoded by WP_015453443.1.
- Ethanol + NAD+ <-> Acetaldehyde + H+ + NADH in the cytosol. Alcohol dehydrogenase (ethanol) (EC 1.1.1.71), encoded by WP_015453443.1.

Subsystem: Pyruvate metabolism